Gut microbiome atlas model msp_0412: Glycerolipid metabolism
Organism: [Bacteroides] sp. CAG:144 (metagenomic species pangenome msp_0412)
10 reactions.
The model file names no subsystems; reactions are grouped by the subsystem or pathway that their identifiers have in BiGG, VMH, KEGG or MetaCyc, so a group may be only a fragment of its pathway.

1. Glycerol:NAD+ oxidoreductase, EC 1.1.1.6
   NADH + H+ + Glycerone => NAD + Glycerol  (cytosol)

2. ATP:glycerol 3-phosphotransferase, EC 2.7.1.30
   ATP + Glycerol => ADP + Glycerol-3-phosphate  (cytosol)

3. Glycerol:NAD+ oxidoreductase, EC 1.1.1.1, 1.1.1.2, 1.1.1.21, 1.1.1.72
   NADH + H+ + D-Glyceraldehyde => NAD + Glycerol  (cytosol)

4. Glycerol:NADP+ oxidoreductase, EC 1.1.1.1, 1.1.1.2, 1.1.1.21, 1.1.1.72
   NADPH + H+ + D-Glyceraldehyde => NADP + Glycerol  (cytosol)

5. D-Glyceraldehyde:NAD+ oxidoreductase, EC 1.2.1.3
   H2O + NAD + D-Glyceraldehyde => NADH + 2 H+ + Glycerate  (cytosol)

6. 1-acylglycerol-3-phosphate O-acyltransferase, EC 2.3.1.51
   1-Acyl-sn-glycerol 3-phosphate + Acyl-CoA => CoA + 1,2-diacyl-sn-glycerol 3-phosphate  (cytosol)

7. Phosphatidylglycerol:membrane-derived-oligosaccharide-D-glucose, EC 2.7.8.20
   Phosphatidylglycerol + Diglucosyl-diacylglycerol <=> 1,2-Diacyl-sn-glycerol + Glycerophosphoglycoglycerolipid  (cytosol)

8. ATP:1,2-diacylglycerol 3-phosphotransferase, EC 2.7.1.107
   ATP + 1,2-Diacyl-sn-glycerol => ADP + 1,2-diacyl-sn-glycerol 3-phosphate  (cytosol)

9. 1,2-Diacyl-sn-glycerol acylhydrolase, EC 3.1.1.3, 3.1.1.79
   H2O + 1,2-Diacyl-sn-glycerol => Carboxylic acid + H+ + Glyceride  (cytosol)

10. Glycerol-ester acylhydrolase, EC 3.1.1.23, 3.1.1.79
   H2O + Glyceride => Carboxylic acid + H+ + Glycerol  (cytosol)